ECOR38_model (tsuruubi/ECORMA): Lipid Metabolism
Organism: an organism or community that the file does not name
3 reactions and 1 gene.
The model file names no subsystems; reactions are grouped by the subsystem or pathway that their identifiers have in BiGG, VMH, KEGG or MetaCyc, so a group may be only a fragment of its pathway.

1. 2-methylpropanoyl-CoA enzyme N6-dihydrolipoyllysine (AT_MBD2)
   Dihydrolipoamide + Isobutyryl-CoA <-> S-(2-Methylpropanoyl)-dihydrolipoamide + Coenzyme A + H+  (cytosol)

2. BKDA2
   3-Methyl-2-oxobutanoate + Lipoamide -> S-(2-Methylpropanoyl)-dihydrolipoamide + CO2  (cytosol)

3. NAD diphosphatase, peroxisomal (NADDPp_1)
   H2O + Nicotinamide adenine dinucleotide <-> AMP + NMN + 2 H+  (cytosol)
   Genes: ECOR38_cds_3630